Amino Acid Metabolism in an organism or community that the file does not name
Subsystem of SRR9220460.asm1 (Gibbons-Lab/2021_microbiome_course_data), a genome-scale metabolic model of an organism or community that the file does not name. It holds 39 reactions and 26 genes.
The model file names no subsystems; reactions are grouped by the subsystem or pathway that their identifiers have in BiGG, VMH, KEGG or MetaCyc, so a group may be only a fragment of its pathway.

reaction | equation | compartment | EC | gene rule | PMID
2-Acetolactate methylmutase | (S)-2-Acetolactate => 2-Oxo-3-hydroxyisovalerate | cytosol | - | k141_229_102 | -
(R)-2,3-Dihydroxy-3-methylbutanoate:NADP+ oxidoreductase | (R)-2,3-Dihydroxy-3-methylbutanoate + NADP+ <=> 2-Oxo-3-hydroxyisovalerate + H+ + NADPH | cytosol | - | k141_229_102 | -
2 methylbutanal dehydrogenase acid forming | 2 methylbutyraldehyde + H2O + NAD+ <=> 2 methyl butanoic acid + 2 H+ + NADH | cytosol | - | - | -
Acetolactate synthase | (S)-2-Acetolactate + Thiamine diphosphate <=> Hydroxy ethyl Thiamin diphosphate + Pyruvate | cytosol | 2.2.1.6 | k141_168_12 | -
O3-Acetyl-L-serine acetate-lyase (adding hydrogen sulfide) | O-Acetyl-L-serine + Reduced thioredoxin + Thiosulfate => Acetate + L-Cysteine + Sulfite + Oxidized thioredoxin + H+ | cytosol | - | k141_169_4 | -
Aspartate transaminase | 2-Oxoglutarate + L-Cysteine => L-Glutamate + Mercaptopyruvate | cytosol | - | k141_309_16 | -
Ornithine transacetylase | N2-Acetyl-L-ornithine + L-Glutamate <=> N-Acetyl-L-glutamate + Ornithine | cytosol | 2.3.1.35 | k141_7_8 | -
Acetylglutamate kinase | N-Acetyl-L-glutamate + ATP => N-Acetyl-L-glutamyl 5-phosphate + ADP | cytosol | - | k141_7_9 | -
Ornithine carbamoyltransferase | Carbamoyl phosphate + Ornithine <=> L-Citrulline + H+ + Phosphate | cytosol | - | k141_155_28 | -
Argininosuccinate synthase, reversible | L-Aspartate + ATP + L-Citrulline => AMP + N(omega)-(L-Arginino)succinate + Diphosphate + H+ | cytosol | - | k141_7_6 | -
Aminopeptidase | H2O + Proline-histidine-glutamine tripeptide => L-Glutamate + L-Histidine + L-Proline | cytosol | - | - | -
Proline oxidase (L-proline, NADP) | NADP+ + L-Proline => 1-Pyrroline-5-carboxylate + 2 H+ + NADPH | cytosol | 1.5.1.2 | k141_143_12 | -
Aminopeptidase | H2O + Serine-glutamine-glycine tripeptide => L-Glutamate + Glycine + L-Serine | cytosol | - | - | -
Carbamoyl-phosphate synthase (glutamine-hydrolysing) | 2 ATP + L-Glutamine + H2O + Bicarbonate => 2 ADP + Carbamoyl phosphate + L-Glutamate + 2 H+ + Phosphate | cytosol | - | k141_234_10 and k141_234_9 | -
Carboxyspermidine dehydrogenase | L-Aspartate 4-semialdehyde + H+ + NADPH + Putrescine => Carboxyspermidine + H2O + NADP+ | cytosol | 1.5.1.43 | k141_82_10 | -
Carboxynorspermidine decarboxylase | Carboxyspermidine + H+ => CO2 + Spermidine | cytosol | 4.1.1.96 | k141_82_9 | -
Cystathionine gamma-lyase | O-Acetyl-L-serine + L-Homocysteine => Acetate + L-Cystathionine + H+ | cytosol | - | k141_258_18 | -
3-dehydroquinate synthase | 2-Dehydro-3-deoxy-D-arabino-heptonate 7-phosphate => 3-Dehydroquinate + Phosphate | cytosol | - | k141_167_1 | -
3-isopropylmalate dehydrogenase | 3-Carboxy-2-hydroxy-4-methylpentanoate + NAD+ => (2S)-2-isopropyl-3-oxosuccinate + H+ + NADH | cytosol | - | k141_168_10 | -
(2S)-2-isopropyl-3-oxosuccinate decarboxylation (spontaneous) | (2S)-2-isopropyl-3-oxosuccinate + H+ => 4-Methyl-2-oxopentanoate + CO2 | cytosol | - | - | -
L-Aspartate 2-oxoglutarate aminotransferase | L-Arogenate + Oxaloacetate <=> L-Aspartate + Prephenate + H+ | cytosol | - | k141_229_77 | -
LL-diaminopimelate aminotransferase | LL-2,6-Diaminoheptanedioate + 2-Oxoglutarate => L-Glutamate + H2O + H+ + 2,3,4,5-Tetrahydrodipicolinate | cytosol | 2.6.1.83 | k141_334_1 | -
L-Histidinol NAD oxidoreductase | L-Histidinol + NAD+ => H+ + L-Histidinal + NADH | cytosol | - | k141_296_3 | -
L-Histidinal NAD oxidoreductase | H2O + L-Histidinal + NAD+ => 2 H+ + L-Histidine + NADH | cytosol | - | k141_296_3 | -
Phosphoribosyl-ATP pyrophosphatase | H2O + 1-(5-Phosphoribosyl)-ATP => Diphosphate + 1-(5-Phosphoribosyl)-AMP + H+ | cytosol | - | k141_296_5 | -
2 oxobutanoyl coa phosphotransacetylation | 2-Methylbutanoyl-CoA + Phosphate => 2 methylbutanoyl p + CoA | cytosol | - | k141_229_25 | -
2 methylbutanoyl p acyl kinase | 2 methylbutanoyl p + ADP => 2 methyl butanoic acid + ATP | cytosol | - | k141_229_24 | -
Isovaleryl coa phosphotransacetylation | Isovaleryl-CoA + Phosphate => CoA + Isovaleryl phosphate | cytosol | - | k141_229_25 | -
Isovaleryl p acyl kinase | ADP + Isovaleryl phosphate => 3 methylbutanoic acid + ATP | cytosol | - | k141_229_24 | -
Isobutyryl phosphotransacetylase | Isobutyryl-CoA + Phosphate => CoA + Isobutyryl phosphate | cytosol | - | k141_229_25 | -
Isobutyryl p acyl kinase | ADP + Isobutyryl phosphate => 2 methylpropanoic acid + ATP | cytosol | - | k141_229_24 | -
2 methylpropanoic acid transport H symport | 2 methylpropanoic acid [cytosol] + H+ [cytosol] <=> 2 methylpropanoic acid [extracellular space] + H+ [extracellular space] | several | - | - | -
Phospho-threonine phosphatase | H2O + L-Threonine O-3-phosphate <=> Phosphate + L-Threonine | cytosol | - | k141_193_25 | -
PUTA3 | L-Glutamate 5-semialdehyde + H2O + NAD+ => L-Glutamate + 2 H+ + NADH | cytosol | 1.2.1.88, 1.5.1.12 | k141_143_12 | -
Shikimate kinase | ATP + Shikimate => ADP + Shikimate 5-phosphate + H+ | cytosol | - | k141_72_8 | -
3-phosphoshikimate 1-carboxyvinyltransferase | Phosphoenolpyruvate + Shikimate 5-phosphate <=> 5-O-(1-Carboxyvinyl)-3-phosphoshikimate + Phosphate | cytosol | - | k141_301_56 | -
Chorismate synthase | 5-O-(1-Carboxyvinyl)-3-phosphoshikimate => Chorismate + Phosphate | cytosol | - | k141_229_48 | -
Phosphoserine:homoserine phosphotransferase | L-Homoserine + O-Phospho-L-serine => O-Phospho-L-homoserine + L-Serine | cytosol | - | - | -
Phenylpyruvate oxidation chemical | O2 + Phenylpyruvate => Benzaldehyde + H+ + Oxalate | cytosol | - | - | -